1118059.3 (emmamglass/ProbioticsAndWomensHealth): Exchange and demand reactions
Organism: Kallipyga massiliensis ph2
48 reactions.

Boundary reactions, extracellular, both ways: Mg; Ca2+; Phosphate; Cytidine; L-Valine; K+; L-Tryptophan; Inosine; Citrate; L-Leucine; Fe2+; L-Tyrosine; PAN; Thiamin; L-Cysteine; Pyridoxol; Oxaloacetate; BIOT; Folate; Na+; D-Fructose; Sulfate; Co2+; Adenosine; L-Proline; L-Methionine; L-Histidine; L-Phenylalanine; Riboflavin; Mn2+; Nicotinamide; Citrulline; Cl-; H2O; H+; L-Alanine; L-Arginine; L-Asparagine; L-Aspartate; L-Glutamine; L-Glutamate; Glycine; L-Isoleucine; L-Lysine; L-Serine; L-Threonine; D-Glucose.
Boundary reactions, cytosol, leaves the system: Biomass.